Selenocompound metabolism - Corynebacterium diphtheriae PW8
KEGG pathway cdw00450
Organism: Corynebacterium diphtheriae PW8 (Prokaryotes > Bacteria > Actinomycetota > Corynebacterium)
Projected from a reference pathway through KEGG orthologs, so not all of it need apply to this organism.
Class: Metabolism > Metabolism of other amino acids

Reactions
* L-Selenocysteine => L-Alanine + Hydrogen selenide. L-Selenocysteine + Reduced acceptor <=> Hydrogen selenide + L-Alanine + Acceptor (R03599, EC 4.4.1.16). Catalysed by cysteine desulfurase / selenocysteine lyase: sufS (CDPW8_1269).
* L-Selenocystathionine => Selenohomocysteine. L-Selenocystathionine + H2O <=> Selenohomocysteine + Ammonia + Pyruvate (R04941, EC 4.4.1.13). Catalysed by cysteine-S-conjugate beta-lyase: aecD (CDPW8_1728).
* Selenohomocysteine => L-Selenomethionine. Selenohomocysteine + 5-Methyltetrahydropteroyltri-L-glutamate <=> L-Selenomethionine + Tetrahydropteroyltri-L-glutamate (R09365, EC 2.1.1.13). Catalysed by 5-methyltetrahydrofolate--homocysteine methyltransferase: metH (CDPW8_1238).
* L-Selenomethionine => Selenomethionyl-tRNA(Met). ATP + L-Selenomethionine + tRNA(Met) <=> AMP + Diphosphate + Selenomethionyl-tRNA(Met) (R04773, EC 6.1.1.10). Catalysed by methionyl-tRNA synthetase: metS (CDPW8_0844).
* Selenite => Hydrogen selenide. Hydrogen selenide + 3 NADP+ + 3 H2O <=> Selenite + 3 NADPH + 5 H+ (R03596, EC 1.8.1.9). Catalysed by thioredoxin reductase (NADPH): trxB (CDPW8_2352).
* Methylselenic acid => Methaneselenol. 2 NADPH + 2 H+ + Methylselenic acid <=> 2 NADP+ + 2 H2O + Methaneselenol (R09372, EC 1.8.1.9). Catalysed by thioredoxin reductase (NADPH): trxB.
